fatty acid biosynthesis initiation I in an organism or community that the file does not name
Subsystem of miBC2022_Adlercreutzia_murintestinalis_DSM112345-draft (thh32/MiMiC2), a genome-scale metabolic model of an organism or community that the file does not name. It holds 12 reactions and 6 genes.

1. Acetyl-CoA carbon-dioxide ligase, EC 2.1.3.15
   Acetyl-CoA + carboxybiotin => Malonyl-CoA + BIOT  (cytosol)
   Genes: NODE_1_length_149582_cov_16.118143_59292_60053 and NODE_1_length_149582_cov_16.118143_58179_58976 and NODE_3_length_125687_cov_15.087445_96225_97586

2. Malonyl-CoA:[acyl-carrier-protein] S-malonyltransferase, EC 2.3.1.86
   Malonyl-CoA + ACP => CoA + Malonyl-acyl-carrierprotein-  (cytosol)
   Genes: NODE_11_length_80567_cov_14.797304_58641_60164

3. Octanoyl-[acyl-carrier protein]:malonyl-[acyl-carrier-protein] C-acyltransferase (decarboxylating), EC 2.3.1.179, 2.3.1.41
   H+ + Octanoyl-ACP + Malonyl-acyl-carrierprotein- => CO2 + 3-oxodecanoyl-acp + ACP  (cytosol)
   Genes: NODE_11_length_80567_cov_14.797304_58641_60164 or NODE_15_length_57909_cov_14.628095_39727_38618 or NODE_1_length_149582_cov_16.118143_55852_57111

4. acetyl-CoA:[acyl-carrier-protein] S-acetyltransferase, EC 2.3.1.180
   Acetyl-CoA + ACP <=> CoA + Acetyl-ACP  (cytosol)
   Genes: NODE_11_length_80567_cov_14.797304_58641_60164 or NODE_15_length_57909_cov_14.628095_39727_38618

5. Acyl-[acyl-carrier-protein]:malonyl-[acyl-carrier-protein] C-acyltransferase (decarboxylating), EC 2.3.1.179, 2.3.1.41
   H+ + Malonyl-acyl-carrierprotein- + Acetyl-ACP => CO2 + Acetoacetyl-ACP + ACP  (cytosol)
   Genes: NODE_11_length_80567_cov_14.797304_58641_60164 or NODE_15_length_57909_cov_14.628095_39727_38618 or NODE_1_length_149582_cov_16.118143_55852_57111

6. Tetradecanoyl-[acyl-carrier protein]:malonyl-[acyl-carrier-protein] C-acyltransferase (decarboxylating), EC 2.3.1.179, 2.3.1.41
   H+ + Myristoyl-ACP + Malonyl-acyl-carrierprotein- => CO2 + 3-oxohexadecanoyl-acp + ACP  (cytosol)
   Genes: NODE_11_length_80567_cov_14.797304_58641_60164 or NODE_15_length_57909_cov_14.628095_39727_38618 or NODE_1_length_149582_cov_16.118143_55852_57111

7. dodecanoyl-[acyl-carrier-protein]:malonyl-[acyl-carrier-protein] C-acyltransferase (decarboxylating), EC 2.3.1.179, 2.3.1.41
   H+ + Dodecanoyl-ACP + Malonyl-acyl-carrierprotein- => CO2 + 3-oxotetradecanoyl-acp + ACP  (cytosol)
   Genes: NODE_11_length_80567_cov_14.797304_58641_60164 or NODE_15_length_57909_cov_14.628095_39727_38618 or NODE_1_length_149582_cov_16.118143_55852_57111

8. butyryl-[acyl-carrier protein]:malonyl-[acyl-carrier-protein] C-acyltransferase (decarboxylating), EC 2.3.1.179, 2.3.1.41
   H+ + Butyryl-ACP + Malonyl-acyl-carrierprotein- => CO2 + 3-Oxohexanoyl-[acp] + ACP  (cytosol)
   Genes: NODE_11_length_80567_cov_14.797304_58641_60164 or NODE_15_length_57909_cov_14.628095_39727_38618 or NODE_1_length_149582_cov_16.118143_55852_57111

9. Decanoyl-[acyl-carrier protein]:malonyl-[acyl-carrier-protein] C-acyltransferase (decarboxylating), EC 2.3.1.179, 2.3.1.41
   H+ + Decanoyl-ACP + Malonyl-acyl-carrierprotein- => CO2 + 3-oxododecanoyl-acp + ACP  (cytosol)
   Genes: NODE_11_length_80567_cov_14.797304_58641_60164 or NODE_15_length_57909_cov_14.628095_39727_38618 or NODE_1_length_149582_cov_16.118143_55852_57111

10. hexanoyl-[acyl-carrier protein]:malonyl-[acyl-carrier-protein] C-acyltransferase (decarboxylating), EC 2.3.1.179, 2.3.1.41
   H+ + Hexanoyl-ACP + Malonyl-acyl-carrierprotein- => CO2 + 3-oxooctanoyl-acp + ACP  (cytosol)
   Genes: NODE_11_length_80567_cov_14.797304_58641_60164 or NODE_15_length_57909_cov_14.628095_39727_38618 or NODE_1_length_149582_cov_16.118143_55852_57111

11. FabH, EC 2.3.1.180
   H+ + Acetyl-CoA + Malonyl-acyl-carrierprotein- => CO2 + CoA + Acetoacetyl-ACP  (cytosol)
   Genes: NODE_15_length_57909_cov_14.628095_39727_38618

12. Acetyl-CoA:carbon-dioxide ligase (ADP-forming), EC 2.1.3.15
   Acetyl-CoA + Carboxybiotin-carboxyl-carrier protein => Malonyl-CoA + Holo-[carboxylase]  (cytosol)
   Genes: NODE_1_length_149582_cov_16.118143_59292_60053 and NODE_1_length_149582_cov_16.118143_58179_58976 and NODE_3_length_125687_cov_15.087445_96225_97586